N-glycan metabolism in Homo sapiens
Subsystem of Imatm1 (ssbio/Alveolar-Macrophage), a genome-scale metabolic model of Homo sapiens. It holds 46 reactions and 60 genes.

1. MAR01532, EC 2.5.1.10
   dimethylallyl-PP + farnesyl-PP => PPi + trans,trans,cis-geranyl-geranyl-pp  (cytosol)
   Genes: GGPS1 or FDPS
   Evidence: PMID 9741684, 9054372

2. (2E,6E)-farnesyl-diphosphate:isopentenyl-diphosphate cistransferase (adding 10-55 isopentenyl units) (MAR07254), EC 2.5.1.87
   16 isopentenyl-pPP + trans,trans,cis-geranyl-geranyl-pp => dehydrodolichol-diphosphate + 16 PPi  (cytosol)
   Genes: DHDDS

3. MAR07258
   dehydrodolichol-diphosphate + H2O => dehydrodolichol-phosphate + H+ + Pi  (cytosol)

4. MAR07259
   dehydrodolichol-phosphate + H2O => dehydrodolichol + Pi  (cytosol)

5. MAR07260
   dehydrodolichol + H+ + NADPH => dolichol + NADP+  (cytosol)

6. UDP-N-acetyl-D-glucosamine:dolichyl-phosphate N-acetyl-D-glucosamine phosphotransferase (MAR07264), EC 2.7.8.15
   dolichyl-phosphate + UDP-N-acetylglucosamine => N-acetyl-D-glucosaminyldiphosphodolichol + UMP  (cytosol)
   Genes: DPAGT1

7. MAR07265, EC 2.4.1.141
   N-acetyl-D-glucosaminyldiphosphodolichol + UDP-N-acetylglucosamine => H+ + N,N-chitobiosyldiphosphodolichol + UDP  (cytosol)
   Genes: ALG13 or ALG14

8. MAR07266, EC 2.4.1.142
   GDP-mannose + N,N-chitobiosyldiphosphodolichol => beta-D-mannosyldiacetylchitobiosyldiphosphodolichol + GDP + H+  (cytosol)
   Genes: ALG1

9. GDPmannose:glycolipid 1,3-alpha-D-mannosyltransferase (MAR07267), EC 2.4.1.132
   beta-D-mannosyldiacetylchitobiosyldiphosphodolichol + GDP-mannose => alpha-D-mannosyl-beta-D-mannosyl-diacetylchitobiosyldiphosphodolichol + GDP + H+  (cytosol)
   Genes: ALG2

10. GDP-D-mannose:D-Man-alpha-(1->3)-D-Man-beta-(1->4)-D-GlcNAc-beta-(1->4)-D-GlcNAc-diphosphodolichol alpha-6-mannosyltransferase (MAR07268), EC 2.4.1.257
   alpha-D-mannosyl-beta-D-mannosyl-diacetylchitobiosyldiphosphodolichol + GDP-mannose => G00005 + GDP + H+  (cytosol)
   Genes: ALG2

11. GDP-mannose:glycolipid 1,2-alpha-D-mannosyltransferase (MAR07269), EC 2.4.1.131
   G00005 + GDP-mannose => G10526 + GDP + H+  (cytosol)
   Genes: ALG11

12. GDP-mannose:glycolipid 1,2-alpha-D-mannosyltransferase (MAR07270), EC 2.4.1.131
   G10526 + GDP-mannose => G00006 + GDP + H+  (cytosol)
   Genes: ALG11

13. GDPmannose:dolichyl-phosphate O-beta-D-mannosyltransferase (MAR07271), EC 2.4.1.83
   dolichyl-phosphate + GDP-mannose => dolichyl-phosphate-D-mannose + GDP  (cytosol)
   Genes: (DPM1 and DPM2 and DPM3) or ALG12

14. MAR07274, EC 2.4.1.258
   dolichyl-phosphate-D-mannose + G00006 => dolichyl-phosphate + G10595 + H+  (endoplasmic reticulum)
   Genes: ALG3

15. MAR07275, EC 2.4.1.259
   dolichyl-phosphate-D-mannose + G10595 => dolichyl-phosphate + G10596 + H+  (endoplasmic reticulum)
   Genes: (DPM1 and DPM2 and DPM3) or ALG9

16. MAR07276, EC 2.4.1.260
   dolichyl-phosphate-D-mannose + G10596 => dolichyl-phosphate + G10597 + H+  (endoplasmic reticulum)
   Genes: ALG12 or ALG3

17. MAR07277, EC 2.4.1.261
   dolichyl-phosphate-D-mannose + G10597 => dolichyl-phosphate + G00007 + H+  (endoplasmic reticulum)
   Genes: ALG9

18. dolichyl beta-D-glucosyl phosphate:D-Man-alpha-(1->2)-D-Man-alpha-(1->2)-D-Man-alpha-(1->3)-[D-Man-alpha-(1->2)-D-Man-alpha-(1->3)-[D-Man-alpha-(1->2)-D-Man-alpha-(1->6)]-D-Man-alpha-(1->6)]-D-Man-beta-(1->4)-D-GlcNAc-beta-(1->4)-D-GlcNAc-diphosphodolichol alpha-1,3-glucosyltransferase (MAR07279), EC 2.4.1.267
   dolichyl-D-glucosyl-phosphate + G00007 => dolichyl-phosphate + G10598 + H+  (endoplasmic reticulum)
   Genes: ALG6

19. dolichyl beta-D-glucosyl phosphate:D-Glc-alpha-(1->3)-D-Man-alpha-(1->2)-D-Man-alpha-(1->2)-D-Man-alpha-(1->3)-[D-Man-alpha-(1->2)-D-Man-alpha-(1->3)-[D-Man-alpha-(1->2)-D-Man-alpha-(1->6)]-D-Man-alpha-(1->6)]-D-Man-beta-(1->4)-D-GlcNAc-beta-(1->4)-D-GlcNAc-diphosphodolichol alpha-1,3-glucosyltransferase (MAR07280), EC 2.4.1.265
   dolichyl-D-glucosyl-phosphate + G10598 => dolichyl-phosphate + G10599 + H+  (endoplasmic reticulum)
   Genes: ALG8

20. dolichyl beta-D-glucosyl phosphate:D-Glc-alpha-(1->3)-D-Glc-alpha-(1->3)-D-Man-alpha-(1->2)-D-Man-alpha-(1->2)-D-Man-alpha-(1->3)-[D-Man-alpha-(1->2)-D-Man-alpha-(1->3)-[D-Man-alpha-(1->2)-D-Man-alpha-(1->6)]-D-Man-alpha-(1->6)]-D-Man-beta-(1->4)-D-GlcNAc-beta-(1->4)-D-GlcNAc-diphosphodolichol alpha-1,2-glucosyltransferase (MAR07281), EC 2.4.1.256
   dolichyl-D-glucosyl-phosphate + G10599 => (Glc)3 (GlcNAc)2 (Man)9 (PP-Dol)1 + dolichyl-phosphate + H+  (endoplasmic reticulum)
   Genes: ALG10 or ALG10B or ALG8

21. MAR07285, EC 2.4.99.18
   (Glc)3 (GlcNAc)2 (Man)9 (PP-Dol)1 + [protein]-L-asparagine => (alpha-D-Glucosyl)3-(alpha-D-mannosyl)8-beta-D-mannosyl-diacetylchitobiosyl-L-asparagine (protein) + dolichyl-diphosphate + H+  (endoplasmic reticulum)
   Genes: (RPN2 and DAD1 and STT3A and RPN1 and DDOST) or (TUSC3 and RPN2 and DAD1 and STT3B and RPN1 and DDOST)

22. MAR07286, EC 3.2.1.106
   (alpha-D-Glucosyl)3-(alpha-D-mannosyl)8-beta-D-mannosyl-diacetylchitobiosyl-L-asparagine (protein) + H2O => (alpha-D-Glucosyl)2-(alpha-D-mannosyl)8-beta-D-mannosyl-diacetylchitobiosyl-L-asparagine (protein) + glucose  (endoplasmic reticulum)
   Genes: MOGS

23. MAR07287, EC 3.2.1.84
   (alpha-D-Glucosyl)2-(alpha-D-mannosyl)8-beta-D-mannosyl-diacetylchitobiosyl-L-asparagine (protein) + H2O => (alpha-D-Glucosyl)-(alpha-D-mannosyl)8-beta-D-mannosyl-diacetylchitobiosyl-L-asparagine (protein) + glucose  (endoplasmic reticulum)
   Genes: GANAB

24. MAR07290
   (alpha-D-Glucosyl)-(alpha-D-mannosyl)8-beta-D-mannosyl-diacetylchitobiosyl-L-asparagine (protein) + H2O => (alpha-D-mannosyl)8-beta-D-mannosyl-diacetylchitobiosyl-L-asparagine (protein) + glucose  (endoplasmic reticulum)

25. Dolichyl-diphosphate phosphohydrolase (MAR08691)
   dolichyl-diphosphate + H2O => dolichyl-phosphate + H+ + Pi  (endoplasmic reticulum)
   Genes: DOLPP1

26. MAR07308, EC 3.2.1.113
   (alpha-D-mannosyl)8-beta-D-mannosyl-diacetylchitobiosyl-L-asparagine (protein) + H2O => (alpha-D-mannosyl)7-beta-D-mannosyl-diacetylchitobiosyl-L-asparagine, isoform A (protein) + mannose  (Golgi apparatus)
   Genes: MAN1A1 or MAN1C1 or MAN1B1 or MAN1A2

27. MAR07313, EC 3.2.1.113
   (alpha-D-mannosyl)7-beta-D-mannosyl-diacetylchitobiosyl-L-asparagine, isoform A (protein) + H2O => (alpha-D-mannosyl)6-beta-D-mannosyl-diacetylchitobiosyl-L-asparagine (protein) (C) + mannose  (Golgi apparatus)
   Genes: MAN1A1 or MAN1C1 or MAN1B1 or MAN1A2

28. MAR07319, EC 3.2.1.113
   (alpha-D-mannosyl)6-beta-D-mannosyl-diacetylchitobiosyl-L-asparagine (protein) (C) + H2O => (alpha-D-mannosyl)5-beta-D-mannosyl-diacetylchitobiosyl-L-asparagine (protein) (C) + mannose  (Golgi apparatus)
   Genes: MAN1A1 or MAN1C1 or MAN1B1 or MAN1A2

29. MAR07320, EC 3.2.1.113
   (alpha-D-mannosyl)5-beta-D-mannosyl-diacetylchitobiosyl-L-asparagine (protein) (C) + H2O => (alpha-D-mannosyl)4-beta-D-mannosyl-diacetylchitobiosyl-L-asparagine (protein) + mannose  (Golgi apparatus)
   Genes: MAN1A1 or MAN1C1 or MAN1B1 or MAN1A2

30. MAR07323, EC 2.4.1.101
   (alpha-D-mannosyl)4-beta-D-mannosyl-diacetylchitobiosyl-L-asparagine (protein) + UDP-N-acetylglucosamine => H+ + nm4masn + UDP  (Golgi apparatus)
   Genes: MGAT1

31. MAR07324, EC 3.2.1.114
   2 H2O + nm4masn => 2 mannose + nm2masn  (Golgi apparatus)
   Genes: MAN2A1 or MAN2A2

32. MAR07325, EC 2.4.1.143
   nm2masn + UDP-N-acetylglucosamine => H+ + n2m2masn + UDP  (Golgi apparatus)
   Genes: MGAT2

33. MAR07326, EC 2.4.1.144
   n2m2masn + UDP-N-acetylglucosamine => H+ + n2m2nmasn + UDP  (Golgi apparatus)
   Genes: MGAT3

34. MAR07332, EC 2.4.1.68
   GDP-L-fucose + n2m2masn => fn2m2masn + GDP + H+  (Golgi apparatus)
   Genes: FUT8

35. MAR07333, EC 2.4.1.38
   fn2m2masn + 2 UDP-galactose => 2 H+ + l2fn2m2masn + 2 UDP  (Golgi apparatus)
   Genes: B4GALT1 or B4GALT2 or B4GALT5 or B4GALT3

36. MAR07575, EC 3.2.1.96
   de-Fuc form of PA6 (wo peptide linkage) + H2O => de-Fuc, GlcNAc removed PA6 (wo peptide linkage) + N-acetylglucosamine  (lysosome)
   Genes: ENGASE

37. MAR07576, EC 3.4.16.5, 3.2.1.18, 3.2.1.23
   de-Fuc, GlcNAc removed PA6 (wo peptide linkage) + 2 H2O => l2n2m2mn + 2 N-acetylneuraminate  (lysosome)
   Genes: CTSA or NEU2 or NEU3 or GLB1 or NEU4 or NEU1

38. MAR07577, EC 3.1.6.4, 3.2.1.18, 3.2.1.23, 3.4.16.5
   2 H2O + l2n2m2mn => 2 galactose + n2m2mn  (lysosome)
   Genes: CTSA and GALNS and GLB1 and NEU1

39. MAR07578, EC 3.2.1.52
   2 H2O + n2m2mn => (alpha-D-mannosyl)2-beta-D-mannosyl-N-acetylglucosamine + 2 N-acetylglucosamine  (lysosome)
   Genes: HEXB or HEXD or HEXA

40. MAR07428, EC 3.2.1.24
   (alpha-D-mannosyl)2-beta-D-mannosyl-N-acetylglucosamine + 2 H2O => beta-1,4-mannose-N-acetylglucosamine + 2 mannose  (lysosome)
   Genes: MAN2B2 or MAN2B1 or MAN2C1

41. MAR07429, EC 3.2.1.25
   beta-1,4-mannose-N-acetylglucosamine + H2O => mannose + N-acetylglucosamine  (lysosome)
   Genes: MANBA

42. MAR07585, EC 3.5.1.26
   H2O + n2m2nmasn => [protein]-L-asparagine + n2m2nm  (lysosome)
   Genes: AGA

43. MAR07586
   H2O + n2m2nm => n2m2nmn + N-acetylglucosamine  (lysosome)
   Genes: ENGASE

44. MAR07587, EC 3.2.1.52
   3 H2O + n2m2nmn => (alpha-D-mannosyl)2-beta-D-mannosyl-N-acetylglucosamine + 3 N-acetylglucosamine  (lysosome)
   Genes: HEXB or HEXD or HEXA

45. UDPglucose:Dolichyl-Phosphate Beta-D-Glucosyltransferase (Liver) (MAR01818), EC 2.4.1.117
   dolichyl-phosphate + UDP-glucose => UDP + dolichyl-D-glucosyl-phosphate  (cytosol)
   Genes: ALG5
   Evidence: PMID 8280060

46. Dolichyl Beta-D-Glucosyl Phosphate Flippase (Liver) (MAR00316)
   dolichyl-D-glucosyl-phosphate [cytosol] => dolichyl-D-glucosyl-phosphate [endoplasmic reticulum]
   Evidence: PMID 12137737

Genes: GGPS1, FDPS, DHDDS, DPAGT1, ALG13, ALG14, ALG1, ALG2, ALG11, DPM1, DPM2, DPM3, ALG12, ALG3, ALG9, ALG6, ALG8, ALG10, ALG10B, RPN2, DAD1, STT3A, RPN1, DDOST, TUSC3, STT3B, MOGS, GANAB, MAN1A1, MAN1C1, MAN1B1, MAN1A2, MGAT1, MAN2A1, MAN2A2, MGAT2, MGAT3, FUT8, B4GALT1, B4GALT2, B4GALT5, B4GALT3, MAN2B2, MAN2B1, MAN2C1, MANBA, ENGASE, CTSA, NEU2, NEU3, GLB1, NEU4, NEU1, GALNS, HEXB, HEXD, HEXA, AGA, DOLPP1, ALG5